ARGSYN-SUCC-PWY in an organism or community that the file does not name
Subsystem of filtered-Reactions.tbl (DriesClose/Validation-PaRMMoSaHN), a genome-scale metabolic model of an organism or community that the file does not name. It holds 5 reactions and 5 genes.

- H2O + 2 ATP + L-Glutamine + H2CO3 => Phosphate + 2 H+ + 2 ADP + L-Glutamate + Carbamoylphosphate in the cytosol. hydrogen-carbonate:L-glutamine amido-ligase (ADP-forming, carbamate-phosphorylating) (EC 6.3.5.5, 2.7.2.9), encoded by KDHFCO_04675 and KDHFCO_05715.
- 2-Oxoglutarate + N2-Succinyl-L-ornithine <=> L-Glutamate + N-Succinyl-L-glutamate 5-semialdehyde in the cytosol. N2-succinyl-L-ornithine:2-oxoglutarate 5-aminotransferase (EC 2.6.1.81), encoded by KDHFCO_09125.
- ATP + Citrulline + L-Aspartate => PPi + 2 H+ + AMP + L-Argininosuccinate in the cytosol. L-Citrulline:L-aspartate ligase (AMP-forming) (EC 6.3.4.5), encoded by KDHFCO_00740.
- L-Argininosuccinate <=> L-Arginine + Fumarate in the cytosol. 2-(Nomega-L-arginino)succinate arginine-lyase (fumarate-forming) (EC 4.3.2.1), encoded by KDHFCO_00745.
- 2 ATP + NH3 + H2CO3 => Phosphate + 2 H+ + 2 ADP + Carbamoylphosphate in the cytosol. rxn07456 (EC 6.3.5.5, 2.7.2.9), encoded by KDHFCO_04675 and KDHFCO_05715.

Genes: KDHFCO_04675, KDHFCO_05715, KDHFCO_00745, KDHFCO_00740, KDHFCO_09125